One subsystem of Bekaert2010_rat_inferred_metabolic_network (BioModels MODEL1008120003), a genome-scale metabolic model of Rattus norvegicus: 232 reactions (part 4 of 4).

- GDP-L-fucose_C16H23N5O15P2 [cytosol] + GMP_C10H12N5O8P [GolgiApparatus] ⇌ GMP_C10H12N5O8P [cytosol] + GDP-L-fucose_C16H23N5O15P2 [GolgiApparatus]. GDPFuc Golgi transport via CMP antiport, no gene assigned.
- Xyl-L-Ser (protein)_C5H9O4X [GolgiApparatus] + 2 Nicotinamide adenine dinucleotide phosphate - reduced_C21H26N7O17P3 [endoplasmicReticulum] + Testosterone_C19H28O2 [endoplasmicReticulum] + Androstenedione_C19H26O2 [endoplasmicReticulum] + UDPgalactose_C15H22N2O17P2 [GolgiApparatus] + 2 H+_H [endoplasmicReticulum] → UDP_C9H11N2O12P2 [GolgiApparatus] + H+_H [GolgiApparatus] + Gal-Xyl-L-Ser (protein)_C11H19O9X [GolgiApparatus] + androstanedione_C19H28O2 [endoplasmicReticulum] + 2 Nicotinamide adenine dinucleotide phosphate_C21H25N7O17P3 [endoplasmicReticulum] + 5alpha-Dihydrotestosterone [endoplasmicReticulum]. ISO_65 (EC 1.3.99.5, 2.4.1.133), no gene assigned.
- H2O_H2O [mitochondria] + dUTP_C9H11N2O14P3 [nucleus] + dUTP_C9H11N2O14P3 [mitochondria] + H2O_H2O [nucleus] → dUMP_C9H11N2O8P [nucleus] + H+_H [nucleus] + Diphosphate_HO7P2 [nucleus] + dUMP_C9H11N2O8P [mitochondria] + Diphosphate_HO7P2 [mitochondria] + H+_H [mitochondria]. ISO_487 (EC 3.6.1.23), no gene assigned.
- phosphatidylinositol-3,4,5-trisphosphate (Homo sapiens)_C9H13O18P4FULLRCO2FULLR2CO2 [cytosol] + phosphatidylinositol-3,4,5-trisphosphate (Homo sapiens)_C9H13O18P4FULLRCO2FULLR2CO2 [nucleus] + H2O_H2O [cytosol] + H2O_H2O [nucleus] → phosphatidylinositol 4,5-bisphosphate (Homo sapiens)_C9H14O15P3FULLRCO2FULLR2CO2 [nucleus] + Phosphate_HO4P [cytosol] + phosphatidylinositol 4,5-bisphosphate (Homo sapiens)_C9H14O15P3FULLRCO2FULLR2CO2 [cytosol] + Phosphate_HO4P [nucleus]. ISO_810 (EC 3.1.3.67), no gene assigned.
- phosphatidylinositol 4,5-bisphosphate (Homo sapiens)_C9H14O15P3FULLRCO2FULLR2CO2 [nucleus] + phosphatidylinositol (homo sapiens)_C9H16O9PFULLRCO2FULLR2CO2 [nucleus] + phosphatidylinositol 4,5-bisphosphate (Homo sapiens)_C9H14O15P3FULLRCO2FULLR2CO2 [cytosol] + phosphatidylinositol (homo sapiens)_C9H16O9PFULLRCO2FULLR2CO2 [cytosol] + 1-Phosphatidyl-1D-myo-inositol 4-phosphate (Homo sapiens)_C9H15O12P2FULLRCO2FULLR2CO2 [cytosol] + 1-Phosphatidyl-1D-myo-inositol 4-phosphate (Homo sapiens)_C9H15O12P2FULLRCO2FULLR2CO2 [nucleus] + 3 H2O_H2O [cytosol] + 3 H2O_H2O [nucleus] → 3 diacylglycerol (homo sapiens)_C3H6OFULLRCO2FULLR2CO2 [cytosol] + 1D-myo-Inositol 1-phosphate_C6H11O9P [cytosol] + 3 H+_H [nucleus] + 1D-myo-Inositol 1-phosphate_C6H11O9P [nucleus] + 1D-myo-Inositol 1,4-bisphosphate_C6H10O12P2 [nucleus] + 3 diacylglycerol (homo sapiens)_C3H6OFULLRCO2FULLR2CO2 [nucleus] + 1D-myo-Inositol 1,4,5-trisphosphate_C6H9O15P3 [nucleus] + 1D-myo-Inositol 1,4,5-trisphosphate_C6H9O15P3 [cytosol] + 1D-myo-Inositol 1,4-bisphosphate_C6H10O12P2 [cytosol] + 3 H+_H [cytosol]. ISO_870 (EC 3.1.4.11, 3.1.4.3), no gene assigned.
- ATP_C10H12N5O13P3 [cytosol] + L-Glutamate_C5H8NO4 [cytosol] + H2O_H2O [cytosol] → Phosphate_HO4P [cytosol] + ADP_C10H12N5O10P2 [cytosol] + L-Glutamate_C5H8NO4 [extraorganism] + H+_H [cytosol]. L-glutamate secretion via secretory vesicle (ATP driven), no gene assigned.
- GTP_C10H12N5O14P3 [cytosol] + H2O_H2O [cytosol] + H2O_H2O [nucleus] + GTP_C10H12N5O14P3 [nucleus] → Formate_CH1O2 [cytosol] + 2-Amino-4-hydroxy-6-(erythro-1,2,3-trihydroxypropyl)dihydropteridine triphosphate_C9H12N5O13P3 [nucleus] + H+_H [nucleus] + 2-Amino-4-hydroxy-6-(erythro-1,2,3-trihydroxypropyl)dihydropteridine triphosphate_C9H12N5O13P3 [cytosol] + Formate_CH1O2 [nucleus] + H+_H [cytosol]. ISO_514 (EC 3.5.4.16), no gene assigned.
- 2-Amino-4-hydroxy-6-(erythro-1,2,3-trihydroxypropyl)dihydropteridine triphosphate_C9H12N5O13P3 [nucleus] + 2-Amino-4-hydroxy-6-(erythro-1,2,3-trihydroxypropyl)dihydropteridine triphosphate_C9H12N5O13P3 [cytosol] → Inorganic triphosphate_HO10P3 [nucleus] + 6-Pyruvoyl-5,6,7,8-tetrahydropterin [cytosol] + Inorganic triphosphate_HO10P3 [cytosol] + 6-Pyruvoyl-5,6,7,8-tetrahydropterin [nucleus]. ISO_652 (EC 4.2.3.12), no gene assigned.
- cAMP_C10H11N5O6P [cytosol] + 3',5'-Cyclic GMP_C10H11N5O7P [GolgiApparatus] + 2 H2O_H2O [GolgiApparatus] + cAMP_C10H11N5O6P [GolgiApparatus] + 3',5'-Cyclic GMP_C10H11N5O7P [cytosol] + 2 H2O_H2O [cytosol] → GMP_C10H12N5O8P [cytosol] + AMP_C10H12N5O7P [GolgiApparatus] + 2 H+_H [GolgiApparatus] + GMP_C10H12N5O8P [GolgiApparatus] + AMP_C10H12N5O7P [cytosol] + 2 H+_H [cytosol]. ISO_353 (EC 3.1.4.17), no gene assigned.
- UDP-N-acetyl-D-galactosamine_C17H25N3O17P2 [GolgiApparatus] + protein-linked serine or threonine residue (O-glycosylation site)_XH [GolgiApparatus] + 2 H2O_H2O [cytosol] + (alpha-D-mannosyl)2-beta-D-mannosyl-N-acetylglucosamine_C26H45NO21 [cytosol] → UDP_C9H11N2O12P2 [GolgiApparatus] + H+_H [GolgiApparatus] + beta-1,4-mannose-N-acetylglucosamine_C14H25NO11 [cytosol] + 2 D-Mannose_C6H12O6 [cytosol] + Tn antigen_C8H14NO5X [GolgiApparatus]. ISO_603 (EC 3.2.1.24, 2.4.1.41), no gene assigned.
- 5 ATP_C10H12N5O13P3 [cytosol] + phosphatidylethanolamine (homo sapiens)_C5H12NO4PFULLRCO2FULLR2CO2 [cytosol] + phosphatidylethanolamine (homo sapiens)_C5H12NO4PFULLRCO2FULLR2CO2 [extraorganism] + 5 H2O_H2O [cytosol] + phosphatidylserine (homo sapiens)_C6H11NO6PFULLRCO2FULLR2CO2 [extraorganism] + Phosphatidylcholine (homo sapiens)_C8H18NO4PFULLRCO2FULLR2CO2 [mitochondria] + phosphatidylserine (homo sapiens)_C6H11NO6PFULLRCO2FULLR2CO2 [cytosol] → 5 Phosphate_HO4P [cytosol] + Phosphatidylcholine (homo sapiens)_C8H18NO4PFULLRCO2FULLR2CO2 [cytosol] + phosphatidylethanolamine (homo sapiens)_C5H12NO4PFULLRCO2FULLR2CO2 [mitochondria] + phosphatidylethanolamine (homo sapiens)_C5H12NO4PFULLRCO2FULLR2CO2 [cytosol] + 5 ADP_C10H12N5O10P2 [cytosol] + phosphatidylserine (homo sapiens)_C6H11NO6PFULLRCO2FULLR2CO2 [mitochondria] + 5 H+_H [cytosol] + phosphatidylserine (homo sapiens)_C6H11NO6PFULLRCO2FULLR2CO2 [cytosol]. ISO_937, no gene assigned.
- 4 ATP_C10H12N5O13P3 [cytosol] + phosphatidylethanolamine (homo sapiens)_C5H12NO4PFULLRCO2FULLR2CO2 [cytosol] + phosphatidylethanolamine (homo sapiens)_C5H12NO4PFULLRCO2FULLR2CO2 [extraorganism] + 4 H2O_H2O [cytosol] + phosphatidylserine (homo sapiens)_C6H11NO6PFULLRCO2FULLR2CO2 [extraorganism] + phosphatidylserine (homo sapiens)_C6H11NO6PFULLRCO2FULLR2CO2 [cytosol] → 4 Phosphate_HO4P [cytosol] + phosphatidylethanolamine (homo sapiens)_C5H12NO4PFULLRCO2FULLR2CO2 [mitochondria] + phosphatidylethanolamine (homo sapiens)_C5H12NO4PFULLRCO2FULLR2CO2 [cytosol] + 4 ADP_C10H12N5O10P2 [cytosol] + phosphatidylserine (homo sapiens)_C6H11NO6PFULLRCO2FULLR2CO2 [mitochondria] + 4 H+_H [cytosol] + phosphatidylserine (homo sapiens)_C6H11NO6PFULLRCO2FULLR2CO2 [cytosol]. ISO_270, no gene assigned.
- chitin_C24H41N3O16 [cytosol] + 2 H2O_H2O [extraorganism] + 2 H2O_H2O [cytosol] + chitin_C24H41N3O16 [extraorganism] → 3 N-Acetyl-D-glucosamine_C8H15NO6 [cytosol] + 3 N-Acetyl-D-glucosamine_C8H15NO6 [extraorganism]. ISO_532 (EC 3.2.1.14), no gene assigned.
- 3',5'-Cyclic GMP_C10H11N5O7P [cytosol] + H2O_H2O [cytosol] + H2O_H2O [nucleus] + 3',5'-Cyclic GMP_C10H11N5O7P [nucleus] → GMP_C10H12N5O8P [cytosol] + H+_H [nucleus] + GMP_C10H12N5O8P [nucleus] + H+_H [cytosol]. ISO_707 (EC 3.1.4.17), no gene assigned.
- cAMP_C10H11N5O6P [cytosol] + 2 ATP_C10H12N5O13P3 [cytosol] + 3',5'-Cyclic GMP_C10H11N5O7P [cytosol] + 2 H2O_H2O [cytosol] → 2 Phosphate_HO4P [cytosol] + cAMP_C10H11N5O6P [extraorganism] + 2 ADP_C10H12N5O10P2 [cytosol] + 2 H+_H [cytosol] + 3',5'-Cyclic GMP_C10H11N5O7P [extraorganism]. ISO_371, no gene assigned.
- 2 (alpha-D-mannosyl)7-beta-D-mannosyl-diacetylchitobiosyl-L-asparagine, isoform B (protein)_C64H107N2O50X [GolgiApparatus] + (alpha-D-mannosyl)5-beta-D-mannosyl-diacetylchitobiosyl-L-asparagine (protein)_C52H87N2O40X [GolgiApparatus] + (alpha-D-mannosyl)5-beta-D-mannosyl-diacetylchitobiosyl-L-asparagine (protein)_C52H87N2O40X [GolgiApparatus] + (alpha-D-mannosyl)7-beta-D-mannosyl-diacetylchitobiosyl-L-asparagine, isoform C (protein)_C64H107N2O50X [GolgiApparatus] + 13 H2O_H2O [GolgiApparatus] + (alpha-D-mannosyl)6-beta-D-mannosyl-diacetylchitobiosyl-L-asparagine (protein)_C58H97N2O45X [GolgiApparatus] + (alpha-D-mannosyl)6-beta-D-mannosyl-diacetylchitobiosyl-L-asparagine (protein)_C58H97N2O45X [GolgiApparatus] + 2 Ferricytochrome c_C42H54FeN8O6S2 [mitochondria] + (alpha-D-mannosyl)7-beta-D-mannosyl-diacetylchitobiosyl-L-asparagine, isoform A (protein)_C64H107N2O50X [GolgiApparatus] + 2 (alpha-D-mannosyl)6-beta-D-mannosyl-diacetylchitobiosyl-L-asparagine (protein)_C58H97N2O45X [GolgiApparatus] + Sulfite_O3S [cytosol] + 2 (alpha-D-mannosyl)8-beta-D-mannosyl-diacetylchitobiosyl-L-asparagine (protein)_C70H117N2O55X [GolgiApparatus] + (alpha-D-mannosyl)5-beta-D-mannosyl-diacetylchitobiosyl-L-asparagine (protein)_C52H87N2O40X [GolgiApparatus] + H2O_H2O [cytosol] → 3 (alpha-D-mannosyl)4-beta-D-mannosyl-diacetylchitobiosyl-L-asparagine (protein)_C46H77N2O35X [GolgiApparatus] + 2 Ferrocytochrome C_C42H54FeN8O6S2 [mitochondria] + (alpha-D-mannosyl)5-beta-D-mannosyl-diacetylchitobiosyl-L-asparagine (protein)_C52H87N2O40X [GolgiApparatus] + (alpha-D-mannosyl)5-beta-D-mannosyl-diacetylchitobiosyl-L-asparagine (protein)_C52H87N2O40X [GolgiApparatus] + (alpha-D-mannosyl)7-beta-D-mannosyl-diacetylchitobiosyl-L-asparagine, isoform C (protein)_C64H107N2O50X [GolgiApparatus] + (alpha-D-mannosyl)6-beta-D-mannosyl-diacetylchitobiosyl-L-asparagine (protein)_C58H97N2O45X [GolgiApparatus] + 2 (alpha-D-mannosyl)6-beta-D-mannosyl-diacetylchitobiosyl-L-asparagine (protein)_C58H97N2O45X [GolgiApparatus] + Sulfate_O4S [cytosol] + (alpha-D-mannosyl)7-beta-D-mannosyl-diacetylchitobiosyl-L-asparagine, isoform A (protein)_C64H107N2O50X [GolgiApparatus] + (alpha-D-mannosyl)6-beta-D-mannosyl-diacetylchitobiosyl-L-asparagine (protein)_C58H97N2O45X [GolgiApparatus] + 13 D-Mannose_C6H12O6 [GolgiApparatus] + 2 (alpha-D-mannosyl)5-beta-D-mannosyl-diacetylchitobiosyl-L-asparagine (protein)_C52H87N2O40X [GolgiApparatus] + 2 H+_H [cytosol]. ISO_345 (EC 1.8.3.1, 3.2.1.113), no gene assigned.
- 5alpha-Dihydrotestosterone glucuronide_C25H38O8 [cytosol] + 5 ATP_C10H12N5O13P3 [cytosol] + Etiocholan-3alpha-ol-17-one 3-glucuronide_C25H38O8 [cytosol] + testosterone glucuronide_C25H36O8 [cytosol] + 16-Glucuronide-estriol [cytosol] + androsterone glucuronide_C25H38O8 [cytosol] + 5 H2O_H2O [cytosol] → 16-Glucuronide-estriol [extraorganism] + 5alpha-Dihydrotestosterone glucuronide_C25H38O8 [extraorganism] + Etiocholan-3alpha-ol-17-one 3-glucuronide_C25H38O8 [extraorganism] + 5 Phosphate_HO4P [cytosol] + testosterone glucuronide_C25H36O8 [extraorganism] + 5 ADP_C10H12N5O10P2 [cytosol] + androsterone glucuronide_C25H38O8 [extraorganism] + 5 H+_H [cytosol]. ISO_252, no gene assigned.
- Prostaglandin H2_C20H31O5 [endoplasmicReticulum] + Prostaglandin H2_C20H31O5 [cytosol] ⇌ Prostaglandin D2_C20H31O5 [endoplasmicReticulum] + Prostaglandin D2_C20H31O5 [cytosol]. ISO_294 (EC 5.3.99.2), no gene assigned.
- L-Lactate_C3H5O3 [cytosol] → L-Lactate_C3H5O3 [mitochondria]. ISO_260, no gene assigned.
- Urea_CH4N2O [extraorganism] ⇌ Urea_CH4N2O [cytosol]. Urea transport via facilitate diffusion, no gene assigned.
- 3alpha,7alpha,12alpha-Trihydroxy-5beta-cholestanoyl-CoA [peroxisome] + O2_O2 [endoplasmicReticulum] + O2_O2 [peroxisome] + 3alpha,7alpha-Dihydroxy-5beta-cholestanoyl-CoA [endoplasmicReticulum] + 3alpha,7alpha-Dihydroxy-5beta-cholestanoyl-CoA [peroxisome] + 3alpha,7alpha,12alpha-Trihydroxy-5beta-cholestanoyl-CoA [endoplasmicReticulum] → H2O_H2O [peroxisome] + 3alpha,7alpha-Dihydroxy-5beta-cholest-24-enoyl-CoA [endoplasmicReticulum] + 3alpha,7alpha-Dihydroxy-5beta-cholest-24-enoyl-CoA [peroxisome] + H2O_H2O [endoplasmicReticulum] + 3alpha,7alpha,12alpha-Trihydroxy-5beta-cholestanoyl-CoA(S) [peroxisome] + 3alpha,7alpha,12alpha-Trihydroxy-5beta-cholestanoyl-CoA(S) [endoplasmicReticulum]. ISO_151 (EC 5.1.99.4), no gene assigned.
- 4 Bicarbonate_CHO3 [cytosol] + Oxalate_C2O4 [extraorganism] + Sulfate_O4S [extraorganism] → Oxalate_C2O4 [cytosol] + Sulfate_O4S [cytosol] + 4 Bicarbonate_CHO3 [extraorganism]. ISO_623, no gene assigned.
- L-Thyroxine_C15H11I4NO4 [extraorganism] + Triiodothyronine_C15H12I3NO4 [extraorganism] ⇌ L-Thyroxine_C15H11I4NO4 [cytosol] + Triiodothyronine_C15H12I3NO4 [cytosol]. ISO_631, no gene assigned.
- Thiamin triphosphate_C12H16N4O10P3S [cytosol] + 3 hydroxide ion_HO [extraorganism] → Thiamin triphosphate_C12H16N4O10P3S [extraorganism] + 3 hydroxide ion_HO [cytosol]. ISO_823, no gene assigned.
- ATP_C10H12N5O13P3 [cytosol] + Glycerol_C3H8O3 [mitochondria] + ATP_C10H12N5O13P3 [mitochondria] + Glycerol_C3H8O3 [cytosol] → Glycerol 3-phosphate_C3H7O6P [mitochondria] + ADP_C10H12N5O10P2 [mitochondria] + ADP_C10H12N5O10P2 [cytosol] + Glycerol 3-phosphate_C3H7O6P [cytosol] + H+_H [cytosol] + H+_H [mitochondria]. ISO_564 (EC 2.7.1.30), no gene assigned.
- Glycerol 3-phosphate_C3H7O6P [mitochondria] + Glycerol 3-phosphate_C3H7O6P [cytosol] + R total Coenzyme A_CO2FULLRC21H31N7O15P3S [mitochondria] + R total Coenzyme A_CO2FULLRC21H31N7O15P3S [cytosol] → lysophosphatidic acid (homo sapiens)_C3H6O5PFULLRCO2 [cytosol] + Coenzyme A_C21H32N7O16P3S [cytosol] + Coenzyme A_C21H32N7O16P3S [mitochondria] + lysophosphatidic acid (homo sapiens)_C3H6O5PFULLRCO2 [mitochondria]. ISO_430 (EC 2.3.1.15), no gene assigned.
- Glycerol 3-phosphate_C3H7O6P [cytosol] + Flavin adenine dinucleotide oxidized_C27H31N9O15P2 [mitochondria] → Flavin adenine dinucleotide reduced_C27H33N9O15P2 [mitochondria] + Dihydroxyacetone phosphate_C3H5O6P [cytosol]. glycerol-3-phosphate dehydrogenase (FAD), mitochondrial (EC 1.1.99.5), no gene assigned.
- Dihydroxyacetone phosphate_C3H5O6P [cytosol] + R total Coenzyme A_CO2FULLRC21H31N7O15P3S [cytosol] + R total Coenzyme A_CO2FULLRC21H31N7O15P3S [peroxisome] + Dihydroxyacetone phosphate_C3H5O6P [peroxisome] → Coenzyme A_C21H32N7O16P3S [cytosol] + Coenzyme A_C21H32N7O16P3S [peroxisome] + acyl-dihydroxyacetone phosphate_C3H4O6PFULLRCO [cytosol] + acyl-dihydroxyacetone phosphate_C3H4O6PFULLRCO [peroxisome]. ISO_401 (EC 2.3.1.42), no gene assigned.
- CTP_C9H12N3O14P3 [nucleus] + N-Acetylneuraminate_C11H18NO9 [cytosol] + N-Acetylneuraminate_C11H18NO9 [nucleus] + CTP_C9H12N3O14P3 [cytosol] → CMP-N-acetylneuraminate_C20H29N4O16P [cytosol] + Diphosphate_HO7P2 [nucleus] + CMP-N-acetylneuraminate_C20H29N4O16P [nucleus] + Diphosphate_HO7P2 [cytosol]. ISO_341 (EC 2.7.7.43), no gene assigned.
- CMP-N-acetylneuraminate_C20H29N4O16P [cytosol] + CMP_C9H12N3O8P [GolgiApparatus] ⇌ CMP_C9H12N3O8P [cytosol] + CMP-N-acetylneuraminate_C20H29N4O16P [GolgiApparatus]. CMP-Sia Golgi transport via CMP antiport, no gene assigned.
- phosphatidylinositol (homo sapiens)_C9H16O9PFULLRCO2FULLR2CO2 [cytosol] + 1-Phosphatidyl-1D-myo-inositol 4-phosphate (Homo sapiens)_C9H15O12P2FULLRCO2FULLR2CO2 [cytosol] + 1-Phosphatidyl-1D-myo-inositol 5-phosphate (Homo sapiens)_C9H15O12P2FULLRCO2FULLR2CO2 [cytosol] + phosphatidylinositol (homo sapiens)_C9H16O9PFULLRCO2FULLR2CO2 [endoplasmicReticulum] + 1-Phosphatidyl-1D-myo-inositol 5-phosphate (Homo sapiens)_C9H15O12P2FULLRCO2FULLR2CO2 [endoplasmicReticulum] + 3 ATP_C10H12N5O13P3 [cytosol] + 1-Phosphatidyl-1D-myo-inositol 4-phosphate (Homo sapiens)_C9H15O12P2FULLRCO2FULLR2CO2 [endoplasmicReticulum] + 3 ATP_C10H12N5O13P3 [endoplasmicReticulum] → phosphatidylinositol-3,4-bisphosphate (Homo sapiens)_C9H14O15P3FULLRCO2FULLR2CO2 [cytosol] + 3 ADP_C10H12N5O10P2 [cytosol] + phosphatidylinositol-3,5-bisphosphate (Homo sapiens)_C9H14O15P3FULLRCO2FULLR2CO2 [endoplasmicReticulum] + 3 ADP_C10H12N5O10P2 [endoplasmicReticulum] + 1-Phosphatidyl-1D-myo-inositol 3-phosphate (Homo sapiens)_C9H15O12P2FULLRCO2FULLR2CO2 [cytosol] + phosphatidylinositol-3,5-bisphosphate (Homo sapiens)_C9H14O15P3FULLRCO2FULLR2CO2 [cytosol] + phosphatidylinositol-3,4-bisphosphate (Homo sapiens)_C9H14O15P3FULLRCO2FULLR2CO2 [endoplasmicReticulum] + 1-Phosphatidyl-1D-myo-inositol 3-phosphate (Homo sapiens)_C9H15O12P2FULLRCO2FULLR2CO2 [endoplasmicReticulum] + 3 H+_H [endoplasmicReticulum] + 3 H+_H [cytosol]. ISO_527 (EC 2.7.1.137), no gene assigned.
- (S)-Dihydroorotate_C5H5N2O4 [cytosol] + Ubiquinone-10_C59H90O4 [mitochondria] → Ubiquinol-10_C59H92O4 [mitochondria] + Orotate_C5H3N2O4 [cytosol]. dihydoorotic acid dehydrogenase (quinone10), no gene assigned.
- 3'-Phosphoadenylyl sulfate_C10H11N5O13P2S [cytosol] ⇌ 3'-Phosphoadenylyl sulfate_C10H11N5O13P2S [GolgiApparatus]. _3'-Phosphoadenylyl sufate Golgi transport, no gene assigned.
- Cob(II)alamin_C62H92CoN13O14P [cytosol] → Cob(II)alamin_C62H92CoN13O14P [mitochondria]. ISO_661 (EC 2.5.1.17), no gene assigned.
- Nicotinamide adenine dinucleotide phosphate_C21H25N7O17P3 [peroxisome] + Nicotinamide adenine dinucleotide phosphate_C21H25N7O17P3 [cytosol] + Isocitrate_C6H5O7 [peroxisome] + Isocitrate_C6H5O7 [cytosol] → 2-Oxoglutarate [cytosol] + CO2_CO2 [peroxisome] + 2-Oxoglutarate [peroxisome] + CO2_CO2 [cytosol] + Nicotinamide adenine dinucleotide phosphate - reduced_C21H26N7O17P3 [peroxisome] + Nicotinamide adenine dinucleotide phosphate - reduced_C21H26N7O17P3 [cytosol]. ISO_581 (EC 1.1.1.42), no gene assigned.
- UDPglucose_C15H22N2O17P2 [cytosol] + UMP_C9H11N2O9P [GolgiApparatus] ⇌ UMP_C9H11N2O9P [cytosol] + UDPglucose_C15H22N2O17P2 [GolgiApparatus]. UDP-Glc Golgi transport via CMP antiport, no gene assigned.
- UDPglucose_C15H22N2O17P2 [cytosol] + UDP-N-acetyl-D-glucosamine_C17H25N3O17P2 [cytosol] + 2 UMP_C9H11N2O9P [GolgiApparatus] ⇌ 2 UMP_C9H11N2O9P [cytosol] + UDP-N-acetyl-D-glucosamine_C17H25N3O17P2 [GolgiApparatus] + UDPglucose_C15H22N2O17P2 [GolgiApparatus]. ISO_502, no gene assigned.
- 10-formyltetrahydrofolate-[Glu](7) [extraorganism] + 10-formyltetrahydrofolate-[Glu](6) [extraorganism] + ((N-acetyl-D-glucosaminyl)2-(alpha-D-mannosyl)2-beta-D-mannosyl-diacetylchitobiosyl)-L-asparagine (protein)_C50H83N4O35X [GolgiApparatus] + heptaglutamyl folate (DHF)_C49H55N13O24 [lysosome] + 10-formyltetrahydrofolate-[Glu](5) [extraorganism] + hexaglutamyl folate (THF)_C44H51N12O21 [extraorganism] + UDP-N-acetyl-D-glucosamine_C17H25N3O17P2 [GolgiApparatus] + pentaglutamyl folate (DHF)_C39H43N11O18 [extraorganism] + 10-formyltetrahydrofolate-[Glu](6) [lysosome] + pentaglutamyl folate (DHF)_C39H43N11O18 [lysosome] + pentaglutamyl folate (THF)_C39H45N11O18 [lysosome] + 18 H2O_H2O [extraorganism] + 10-formyltetrahydrofolate-[Glu](5) [lysosome] + haxglutamyl folate (DHF)_C44H49N12O21 [extraorganism] + 18 H2O_H2O [lysosome] + heptaglutamyl folate (THF)_C49H57N13O24 [lysosome] + haxglutamyl folate (DHF)_C44H49N12O21 [lysosome] + pentaglutamyl folate (THF)_C39H45N11O18 [extraorganism] + heptaglutamyl folate (THF)_C49H57N13O24 [extraorganism] + hexaglutamyl folate (THF)_C44H51N12O21 [lysosome] + 10-formyltetrahydrofolate-[Glu](7) [lysosome] + heptaglutamyl folate (DHF)_C49H55N13O24 [extraorganism] → 10-formyltetrahydrofolate-[Glu](6) [extraorganism] + 10-Formyltetrahydrofolate [lysosome] + 10-formyltetrahydrofolate-[Glu](5) [extraorganism] + 18 L-Glutamate_C5H8NO4 [lysosome] + hexaglutamyl folate (THF)_C44H51N12O21 [extraorganism] + UDP_C9H11N2O12P2 [GolgiApparatus] + N-Acetyl-beta-D-glucosaminyl-1,2-alpha-D-mannosyl-1,3-(N-acetyl-beta-D-glucosaminyl-1,2-alpha-D-mannosyl-1,6)-(N-acetyl-beta-D-glucosaminyl-1,4)-beta-D-mannosyl-1,4-N-acetyl-beta-D-glucosaminyl-R_C58H96N5O40X [GolgiApparatus] + H+_H [GolgiApparatus] + pentaglutamyl folate (DHF)_C39H43N11O18 [extraorganism] + 10-formyltetrahydrofolate-[Glu](6) [lysosome] + pentaglutamyl folate (DHF)_C39H43N11O18 [lysosome] + pentaglutamyl folate (THF)_C39H45N11O18 [lysosome] + 7,8-Dihydrofolate [extraorganism] + 10-formyltetrahydrofolate-[Glu](5) [lysosome] + haxglutamyl folate (DHF)_C44H49N12O21 [extraorganism] + haxglutamyl folate (DHF)_C44H49N12O21 [lysosome] + pentaglutamyl folate (THF)_C39H45N11O18 [extraorganism] + 5,6,7,8-Tetrahydrofolate [lysosome] + 18 L-Glutamate_C5H8NO4 [extraorganism] + hexaglutamyl folate (THF)_C44H51N12O21 [lysosome] + 5,6,7,8-Tetrahydrofolate [extraorganism] + 10-Formyltetrahydrofolate [extraorganism] + 7,8-Dihydrofolate [lysosome]. ISO_567 (EC 2.4.1.144), no gene assigned.
- Geranyl diphosphate_C10H17O7P2 [cytosol] + Farnesyl diphosphate_C15H25O7P2 [cytosol] + UDP-N-acetyl-D-glucosamine_C17H25N3O17P2 [GolgiApparatus] + Dimethylallyl diphosphate_C5H9O7P2 [cytosol] + ((N-acetyl-D-glucosaminyl)3-(alpha-D-mannosyl)2-beta-D-mannosyl-diacetylchitobiosyl)-L-asparagine (protein)_C58H96N5O40X [GolgiApparatus] + 3 Isopentenyl diphosphate_C5H9O7P2 [cytosol] → Geranyl diphosphate_C10H17O7P2 [cytosol] + Farnesyl diphosphate_C15H25O7P2 [cytosol] + UDP_C9H11N2O12P2 [GolgiApparatus] + ((N-acetyl-D-glucosaminyl)4-(alpha-D-mannosyl)2-beta-D-mannosyl-diacetylchitobiosyl)-L-asparagine (protein)_C66H109N6O45X [GolgiApparatus] + H+_H [GolgiApparatus] + Geranylgeranyl diphosphate_C20H33O7P2 [cytosol] + 3 Diphosphate_HO7P2 [cytosol]. ISO_667 (EC 2.5.1.10, 2.4.1.155, 2.5.1.29, 2.5.1.1), no gene assigned.
- UDPglucose_C15H22N2O17P2 [cytosol] + UDP-D-xylose_C14H20N2O16P2 [cytosol] + 2 UMP_C9H11N2O9P [GolgiApparatus] ⇌ UDP-D-xylose_C14H20N2O16P2 [GolgiApparatus] + 2 UMP_C9H11N2O9P [cytosol] + UDPglucose_C15H22N2O17P2 [GolgiApparatus]. ISO_935, no gene assigned.
- UDPgalactose_C15H22N2O17P2 [cytosol] + 2 UMP_C9H11N2O9P [GolgiApparatus] + UDP-N-acetyl-D-galactosamine_C17H25N3O17P2 [cytosol] ⇌ 2 UMP_C9H11N2O9P [cytosol] + UDP-N-acetyl-D-galactosamine_C17H25N3O17P2 [GolgiApparatus] + UDPgalactose_C15H22N2O17P2 [GolgiApparatus]. ISO_240, no gene assigned.
- UMP_C9H11N2O9P [cytosol] + UMP_C9H11N2O9P [endoplasmicReticulum] + UDP-D-glucuronate_C15H19N2O18P2 [endoplasmicReticulum] + UDP-N-acetyl-D-galactosamine_C17H25N3O17P2 [cytosol] ⇌ UMP_C9H11N2O9P [cytosol] + UMP_C9H11N2O9P [endoplasmicReticulum] + UDP-N-acetyl-D-galactosamine_C17H25N3O17P2 [endoplasmicReticulum] + UDP-D-glucuronate_C15H19N2O18P2 [cytosol]. ISO_397, no gene assigned.
- hyaluronan biosynthesis, precursor 1_C14H20NO11 [extraorganism] + 2 UDP-N-acetyl-D-glucosamine_C17H25N3O17P2 [cytosol] + 2 UDP-D-glucuronate_C15H19N2O18P2 [cytosol] → hyaluronan biosynthesis, precursor 1_C14H20NO11 [extraorganism] + hyaluronan_C28H40N2O22 [extraorganism] + 4 UDP_C9H11N2O12P2 [cytosol] + 4 H+_H [cytosol]. ISO_247 (EC 2.4.1.212), no gene assigned.
- 5-L-Glutamyl-L-alanine [extraorganism] → 5-Oxoproline [cytosol] + L-Alanine_C3H7NO2 [cytosol]. gamma-glutamylcyclotransferase (EC 2.3.2.4), no gene assigned.
- 5-Methyltetrahydrofolate [extraorganism] ⇌ 5-Methyltetrahydrofolate [cytosol]. _5-Methyltetrahydrofolate transport via receptor binding and protolysis, no gene assigned.
- 2 glucocerebroside (homo sapiens)_C24H46NO7FULLRCO [cytosol] + 2 ceramide (homo sapiens)_C18H36NO2FULLRCO [cytosol] ⇌ ceramide (homo sapiens)_C18H36NO2FULLRCO [endoplasmicReticulum] + glucocerebroside (homo sapiens)_C24H46NO7FULLRCO [GolgiApparatus] + ceramide (homo sapiens)_C18H36NO2FULLRCO [GolgiApparatus] + glucocerebroside (homo sapiens)_C24H46NO7FULLRCO [endoplasmicReticulum]. ISO_361, no gene assigned.
- S-Adenosyl-L-homocysteine_C14H20N6O5S [mitochondria] + S-Adenosyl-L-methionine_C15H23N6O5S [cytosol] ⇌ S-Adenosyl-L-homocysteine_C14H20N6O5S [cytosol] + S-Adenosyl-L-methionine_C15H23N6O5S [mitochondria]. S-Adenosyl-L-methionine reversible transport, mitochondrial, no gene assigned.
- Thymidine_C10H14N2O5 [extraorganism] → Thymidine_C10H14N2O5 [cytosol]. ISO_827, no gene assigned.
- Protoheme_C34H30FeN4O4 [extraorganism] → Protoheme_C34H30FeN4O4 [cytosol]. heme transport, no gene assigned.
- sphingomyelin (homo sapiens)_C23H48N2O5PFULLRCO [GolgiApparatus] + sphingomyelin (homo sapiens)_C23H48N2O5PFULLRCO [lysosome] + H2O_H2O [GolgiApparatus] + H2O_H2O [lysosome] → H+_H [GolgiApparatus] + H+_H [lysosome] + ceramide (homo sapiens)_C18H36NO2FULLRCO [lysosome] + Choline phosphate_C5H13NO4P [GolgiApparatus] + Choline phosphate_C5H13NO4P [lysosome] + ceramide (homo sapiens)_C18H36NO2FULLRCO [GolgiApparatus]. ISO_248, no gene assigned.
- Hydroxymethylglutaryl-CoA_C27H39N7O20P3S [mitochondria] + Hydroxymethylglutaryl-CoA_C27H39N7O20P3S [peroxisome] → Acetoacetate_C4H5O3 [mitochondria] + Acetyl-CoA_C23H34N7O17P3S [mitochondria] + Acetoacetate_C4H5O3 [peroxisome] + Acetyl-CoA_C23H34N7O17P3S [peroxisome]. ISO_408 (EC 4.1.3.4), no gene assigned.
- Thymidine_C10H14N2O5 [extraorganism] → Thymidine_C10H14N2O5 [cytosol]. ISO_356, no gene assigned.
- Nicotinamide adenine dinucleotide phosphate_C21H25N7O17P3 [extraorganism] + 2 H2O_H2O [extraorganism] + ADPribose_C15H21N5O14P2 [extraorganism] + Nicotinamide adenine dinucleotide_C21H26N7O14P2 [extraorganism] → ADPribose_C15H21N5O14P2 [cytosol] + 2 H+_H [extraorganism] + ADPribose_C15H21N5O14P2 [extraorganism] + 2 Nicotinamide_C6H6N2O [extraorganism] + ADPribose 2'-phosphate_C15H20N5O17P3 [extraorganism]. ISO_7 (EC 3.2.2.5, 3.2.2.6), no gene assigned.

Subsystem: Transport reactions